filtered-Reactions.tbl (DriesClose/Validation-PaRMMoSaHN): L-cysteine biosynthesis VII (from S-sulfo-L-cysteine)
Organism: an organism or community that the file does not name
3 reactions and 1 gene.

reaction | equation | compartment | EC | gene rule | PMID
rxn06256_c0: Glutathione:protein-disulfide oxidoreductase | 2 GSH + Insulin ⇌ Oxidized glutathione + Insulin dithiol | cytosol | 1.8.4.2 | HFBJIN_08210 | -
rxn06527_c0: Glutathione:protein-disulfide oxidoreductase | Oxidized glutathione + Protein dithiol ⇌ 2 GSH + Protein disulfide | cytosol | 1.8.4.2 | HFBJIN_08210 | -
rxn08670_c0: glutaredoxin reductase | 2 GSH + glutaredoxin (oxidized) ⇌ Oxidized glutathione + glutaredoxin (reduced) | cytosol | 1.8.4.2 | HFBJIN_08210 | -